Fructose and mannose metabolism in Bacillus thermoamylovorans
Subsystem of AGORA 1.03 Bacillus thermoamylovorans, a genome-scale metabolic model of Bacillus thermoamylovorans. It holds 14 reactions and 17 genes.

1. D-Fructose 1-Phosphate D-Glyceraldehyde-3-Phosphate-Lyase (FBA2), EC 4.1.2.13
   D-Fructose 1-phosphate <-> Dihydroxyacetone phosphate + D-Glyceraldehyde  (cytosol)
   Genes: g.239847.CDS.3508 or g.239847.CDS.3614

2. Rhamnulose-1-phosphate aldolase (RMPA), EC 4.1.2.19
   L-Rhamnulose 1-phosphate <-> Dihydroxyacetone phosphate + (S)-lactaldehyde  (cytosol)
   Genes: g.239847.CDS.2137 or g.239847.CDS.128

3. Triokinase (TRIOK), EC 2.7.1.28
   ATP + D-Glyceraldehyde -> ADP + Glyceraldehyde 3-phosphate + H+  (cytosol)
   Genes: g.239847.CDS.3594

4. Fucokinase (FK), EC 2.7.1.52
   ATP + L-fucose -> ADP + L-Fucose 1-phosphate + H+  (cytosol)
   Genes: g.239847.CDS.1310

5. GDP-D-Mannose Dehydratase (GMAND), EC 4.2.1.47
   GDP-alpha-D-mannose(2-) -> GDP-4-dehydro-6-deoxy-alpha-D-mannose(2-) + H2O  (cytosol)
   Genes: g.239847.CDS.1274

6. Hexokinase (D-Mannose:ATP) (HEX4), EC 2.7.1.1, 2.7.1.7
   ATP + D-Mannose -> ADP + H+ + D-Mannose 6-phosphate  (cytosol)

7. Mannose-6-Phosphate Isomerase (MAN6PI), EC 5.3.1.8
   D-Mannose 6-phosphate <-> D-Fructose 6-phosphate  (cytosol)
   Genes: g.239847.CDS.3042 or g.239847.CDS.232

8. D-Fructose-6-phosphate D-erythrose-4-phosphate-lyase (F6PE4PL)
   D-Fructose 6-phosphate + phosphate -> Acetyl phosphate + D-Erythrose 4-phosphate + H2O  (cytosol)
   Genes: g.239847.CDS.128

9. UTP:D-Fructose-6-Phosphate 1-Phosphotransferase (r0191)
   D-Fructose 6-phosphate + UTP -> D-Fructose 1,6-bisphosphate + H+ + UDP  (cytosol)
   Genes: g.239847.CDS.445

10. Phosphomannomutase (PMANM), EC 5.4.2.8
   D-Mannose 1-phosphate <-> D-Mannose 6-phosphate  (cytosol)
   Genes: g.239847.CDS.557

11. L-rhamnose isomerase (RMI), EC 5.3.1.14
   L-Rhamnose <-> L-Rhamnulose  (cytosol)
   Genes: g.239847.CDS.2065 or g.239847.CDS.2065

12. rhamnulokinase (RMK), EC 2.7.1.5
   ATP + L-Rhamnulose -> ADP + H+ + L-Rhamnulose 1-phosphate  (cytosol)
   Genes: g.239847.CDS.2803

13. xylose isomerase (XYLI2), EC 5.3.1.5
   D-glucose <-> D-Fructose  (cytosol)
   Genes: g.239847.CDS.815 or g.239847.CDS.2376

14. Hexokinase (D-Fructose:ATP) (HEX7), EC 2.7.1.1, 2.7.1.4
   ATP + D-Fructose -> ADP + D-Fructose 6-phosphate + H+  (cytosol)
   Genes: g.239847.CDS.3135 or g.239847.CDS.3068